Kluyvera_ascorbata_ATCC_33433 (opencobra/cobratoolbox): Purine catabolism
Organism: Kluyvera ascorbata ATCC 33433
11 reactions and 13 genes.

reaction | equation | compartment | EC | gene rule | PMID
5aizc decarboxylase | H+ + 5-amino-1-(5-phospho-D-ribosyl)imidazole-4-carboxylate => CO2 + 5-amino-1-(5-phospho-D-ribosyl)imidazole | cytosol | - | (g.241367.CDS.273 and g.241367.CDS.426) or g.241367.CDS.426 or g.241367.CDS.273 | -
Adenosine deaminase | H2O + H+ + Adenosine => Ammonium + Inosine | cytosol | 3.5.4.4 | g.241367.CDS.3299 | -
purine-nucleoside phosphorylase (Inosine) | phosphate + Inosine <=> Hypoxanthine + alpha-D-Ribose 1-phosphate | cytosol | 2.4.2.1, 2.4.2.15 | (g.241367.CDS.2747 or g.241367.CDS.41) or g.241367.CDS.701 | -
purine-nucleoside phosphorylase (Deoxyinosine) | phosphate + Deoxyinosine <=> Hypoxanthine + 2-Deoxy-D-ribose 1-phosphate | cytosol | 2.4.2.1, 2.4.2.4 | (g.241367.CDS.41 or g.241367.CDS.2747) or g.241367.CDS.701 | -
purine-nucleoside phosphorylase (Deoxyadenosine) | phosphate + 2-deoxyadenosine <=> Adenine + 2-Deoxy-D-ribose 1-phosphate | cytosol | 2.4.2.1 | (g.241367.CDS.2747 or g.241367.CDS.41) or g.241367.CDS.701 | -
purine-nucleoside phosphorylase (Deoxyguanosine) | phosphate + Deoxyguanosine <=> 2-Deoxy-D-ribose 1-phosphate + Guanine | cytosol | 2.4.2.1, 2.4.2.4 | (g.241367.CDS.41 or g.241367.CDS.2747) or g.241367.CDS.701 | -
guanine deaminase | H2O + H+ + Guanine => Ammonium + Xanthine | cytosol | 3.5.4.3 | g.241367.CDS.3299 | -
xanthine phosphoribosyltransferase | 5-Phospho-alpha-D-ribose 1-diphosphate + Xanthine => Diphosphate + Xanthosine 5'-phosphate | cytosol | 2.4.2.22, 2.4.2.8 | (g.241367.CDS.3149 or g.241367.CDS.570) or g.241367.CDS.2530 | -
purine-nucleoside phosphorylase (Guanosine) | phosphate + Guanosine <=> Guanine + alpha-D-Ribose 1-phosphate | cytosol | 2.4.2.1, 2.4.2.15 | (g.241367.CDS.41 or g.241367.CDS.2747) or g.241367.CDS.701 | -
adenosine hydrolase | H2O + Adenosine => Adenine + D-ribose | cytosol | 3.2.2.1, 3.2.2.7, 3.2.2.8 | g.241367.CDS.2605 or g.241367.CDS.2572 | -
5'-nucleotidase (IMP) | H2O + IMP => phosphate + Inosine | cytosol | 3.1.3.5, 3.1.3.99 | g.241367.CDS.325 or g.241367.CDS.1434 | -

Genes: g.241367.CDS.273, g.241367.CDS.426, g.241367.CDS.3299, g.241367.CDS.2605, g.241367.CDS.2572, g.241367.CDS.325, g.241367.CDS.1434, g.241367.CDS.2747, g.241367.CDS.41, g.241367.CDS.701, g.241367.CDS.3149, g.241367.CDS.570, g.241367.CDS.2530